Exchange and demand reactions in an organism or community that the file does not name
Subsystem of Streptococcus_2 (cgj-tang/MAMBO_MCMC_run), a genome-scale metabolic model of an organism or community that the file does not name. It holds 84 reactions.

Boundary reactions, extracellular_0, both ways: met-L-ala-L; L-Valine; Ala-Leu; Mg; Gly-Cys; L-methionine R-oxide; Vitamin B12; H+; K+; Zn2+; Phosphate; BET; Gly-Tyr; Spermidine; Dulcose; Mn2+; Cys-Gly; ala-L-glu-L; L-Methionine; XAN; D-Glucose; gly-asp-L; D-Fructose; Salicin; Ala-His; L-Cysteine; Gly-Leu; ala-L-asp-L; Maltohexaose; L-Proline; D-Mannitol; Sorbitol; Ala-Gln; L-Isoleucine; Na+; L-Arabinose; L-Leucine; ARSENOBETAINE; Fe2+; Cl-; BIOT; gly-glu-L; GLUM; Gly-Gln; gly-asn-L; Amylotriose; fe3; L-Methionine S-oxide; Sulfate; L-alanylglycine; N-Acetyl-D-glucosamine; Cbl; Gly-Met; Uracil; Cu2+; Co2+; TRHL; D-Mannose; Sucrose; Maltose; Gly-Phe; Urea; Putrescine; Vitamin B12r; ala-L-Thr-L; D-Methionine; gly-pro-L; Cd2+; Ursin; Riboflavin; H2O; CO2; O2; Menaquinone 7; Thiamin; Lanosterol; Heme; PAN; Folate; Ca2+; Nicotinamide ribonucleotide.
Boundary reactions, cytosol_0, both ways: 4-5-dihydroxy-2-3-pentanedione; glycogen(n-1); Biomass.